m9-EX_glc__D_e10.0-deletion_crpContext_Model (extrevaro/e-merlin): genome-scale metabolic model of Escherichia coli str. K-12 substr. MG1655
File m9-EX_glc__D_e10.0-deletion_crpContext_Model.xml in the GitHub repository extrevaro/e-merlin.

The model has 1599 reactions, 1805 metabolites and 1051 genes. Metabolites by compartment: cytosol 1039, periplasm 442, extracellular space 324.
The model file names no subsystems; reactions are grouped by the subsystem or pathway that their identifiers have in BiGG, VMH, KEGG or MetaCyc, so a group may be only a fragment of its pathway.

Subsystems (reactions, genes):
- Transport, Outer Membrane Porin: 270, 7
- Cofactor and Prosthetic Group Biosynthesis: 188, 170
- Transport, Inner Membrane: 169, 142
- Glycerophospholipid metabolism: 150, 20
- Alternate Carbon Metabolism: 123, 116
- Cell Envelope Biosynthesis: 86, 44
- Nucleotide Salvage Pathway: 77, 46
- Inorganic Ion Transport and Metabolism: 56, 60
- Lipopolysaccharide Biosynthesis / Recycling: 54, 44
- Oxidative Phosphorylation: 40, 91
- Membrane Lipid Metabolism: 39, 15
- Arginine and proline metabolism: 35, 38
- Murein Recycling: 29, 21
- Exchange and demand reactions: 26, 0
- Purine and Pyrimidine Biosynthesis: 22, 21
- Glycolysis / Gluconeogenesis: 22, 33
- Tyrosine, Tryptophan, and Phenylalanine Metabolism: 19, 23
- Threonine and Lysine Metabolism: 16, 18
- Valine, leucine, and isoleucine metabolism: 15, 15
- Cysteine Metabolism: 12, 24
- Pentose phosphate pathway: 12, 15
- Murein Biosynthesis: 12, 10
- Transport, Outer Membrane: 11, 16
- tRNA charging: 11, 11
- Glycine and Serine Metabolism: 11, 13
- Methionine Metabolism: 10, 13
- Histidine metabolism: 10, 9
- Nitrogen metabolism: 9, 13
- Citric Acid Cycle: 9, 12
- Pyruvate metabolism: 8, 21
- Alanine and Aspartate Metabolism: 6, 9
- Folate Metabolism: 6, 5
- Glutamate metabolism: 6, 11
- Anaplerotic Reactions: 5, 7
- Intracellular demand: 4, 0
- Glyoxylate Metabolism: 4, 4
- Biomass and maintenance functions: 3, 2
- Reactions with no subsystem: 3, 8
- Methylglyoxal Metabolism: 2, 5
- Benzoate degradation: 1, 1
- Alternate Carbon: 1, 1
- ROS Detoxification: 1, 2
- Glycine, serine and threonine metabolism: 1, 1
- Alternate Carbon and Nitrogen source, Amines and Polyamines Metabolism: 1, 1
- Other Amino Acid Metabolism: 1, 1
- Butanoate metabolism: 1, 2
- Glutathione metabolism: 1, 1
- Cofactor and Prosthetic Group Metabolism: 1, 4

Biomass reaction E. coli biomass objective function (iJO1366) - WT - with 53.95 GAM estimate: 0.000223 10-Formyltetrahydrofolate [cytosol] + 0.000223 2-Demethylmenaquinol 8 [cytosol] + 2.5e-05 [2Fe-2S] iron-sulfur cluster [cytosol] + 0.000248 [4Fe-4S] iron-sulfur cluster [cytosol] + 0.000223 5-Methyltetrahydrofolate [cytosol] + 0.000279 Acetyl-CoA [cytosol] + 0.000223 Adenosylcobalamin [cytosol] + 0.499149 L-Alanine [cytosol] + 0.000223 S-Adenosyl-L-methionine [cytosol] + 0.28742 L-Arginine [cytosol] + 0.234232 L-Asparagine [cytosol] + 0.234232 L-Aspartate [cytosol] + 54.12 ATP C10H12N5O13P3 [cytosol] + 0.000116 Bis-molybdopterin guanine dinucleotide [cytosol] + 2e-06 Biotin [cytosol] + 0.004952 Calcium [cytosol] + 0.000223 Chorismate [cytosol] + 0.004952 Chloride [cytosol] + 0.002944 Cardiolipin (tetrahexadecanoyl, n-C16:0) [periplasm] + 0.00229 Cardiolipin (tetrahexadec-9-enoyl, n-C16:1) [periplasm] + 0.00118 Cardiolipin (tetraoctadec-11-enoyl, n-C18:1) [periplasm] + 0.000168 Coenzyme A [cytosol] + 2.4e-05 Co2+ [cytosol] + 0.008151 Core oligosaccharide lipid A [extracellular space] + 0.129799 CTP C9H12N3O14P3 [cytosol] + 0.000674 Copper [cytosol] + 0.088988 L-Cysteine [cytosol] + 0.024805 DATP C10H12N5O12P3 [cytosol] + 0.025612 DCTP C9H12N3O13P3 [cytosol] + 0.025612 DGTP C10H12N5O13P3 [cytosol] + 0.024805 DTTP C10H13N2O14P3 [cytosol] + 0.000223 Enterochelin [cytosol] + 0.000223 Flavin adenine dinucleotide oxidized [cytosol] + 0.006388 Fe2+ [cytosol] + 0.007428 Iron (Fe3+) [cytosol] + 0.255712 L-Glutamine [cytosol] + 0.255712 L-Glutamate [cytosol] + 0.595297 Glycine [cytosol] + 0.154187 Glycogen C6H10O5 [cytosol] + 0.000223 Reduced glutathione [cytosol] + 0.209121 GTP C10H12N5O14P3 [cytosol] + 48.7529 H2O [cytosol] + 0.000223 Heme O C49H56FeN4O5 [cytosol] + 0.092056 L-Histidine [cytosol] + 0.282306 L-Isoleucine [cytosol] + 0.18569 Potassium [cytosol] + 0.437778 L-Leucine [cytosol] + 3e-06 Lipoate (protein bound) [cytosol] + 0.333448 L-Lysine [cytosol] + 3.1e-05 Malonyl CoA C24H33N7O19P3S [cytosol] + 0.149336 L-Methionine [cytosol] + 0.008253 Magnesium [cytosol] + 0.000223 5,10-Methylenetetrahydrofolate [cytosol] + 0.000658 Manganese [cytosol] + 7e-06 Molybdate [cytosol] + 7e-06 Molybdopterin cytosine dinucleotide [cytosol] + 7e-06 Molybdopterin guanine dinucleotide [cytosol] + 0.000223 Menaquinol 8 [cytosol] + 0.001345 Two linked disacharide tripeptide murein units (uncrosslinked, middle of chain) [periplasm] + 0.000605 Two disacharide linked murein units, tripeptide crosslinked tetrapeptide (A2pm->D-ala) (middle of chain) [periplasm] + 0.005381 Two linked disacharide tetrapeptide murein units (uncrosslinked, middle of chain) [periplasm] + 0.005448 Two disacharide linked murein units, tetrapeptide corsslinked tetrapeptide (A2pm->D-ala) (middle of chain) [periplasm] + 0.000673 Three disacharide linked murein units (tetrapeptide crosslinked tetrapeptide (A2pm->D-ala) & tetrapeptide corsslinked tetrapeptide (A2pm->D-ala)) (middle of chain) [periplasm] + 0.001787 Nicotinamide adenine dinucleotide [cytosol] + 4.5e-05 Nicotinamide adenine dinucleotide - reduced [cytosol] + 0.000112 Nicotinamide adenine dinucleotide phosphate [cytosol] + 0.000335 Nicotinamide adenine dinucleotide phosphate - reduced [cytosol] + 0.012379 Ammonium [cytosol] + 0.000307 Nickel [cytosol] + 0.012366 Phosphatidylethanolamine (dihexadecanoyl, n-C16:0) [cytosol] + 0.031798 Phosphatidylethanolamine (dihexadecanoyl, n-C16:0) [periplasm] + 0.009618 Phosphatidylethanolamine (dihexadec-9enoyl, n-C16:1) [cytosol] + 0.024732 Phosphatidylethanolamine (dihexadec-9enoyl, n-C16:1) [periplasm] + 0.004957 Phosphatidylethanolamine (dioctadec-11-enoyl, n-C18:1) [cytosol] + 0.012747 Phosphatidylethanolamine (dioctadec-11-enoyl, n-C18:1) [periplasm] + 0.005707 Phosphatidylglycerol (dihexadecanoyl, n-C16:0) [cytosol] + 0.004892 Phosphatidylglycerol (dihexadecanoyl, n-C16:0) [periplasm] + 0.004439 Phosphatidylglycerol (dihexadec-9-enoyl, n-C16:1) [cytosol] + 0.003805 Phosphatidylglycerol (dihexadec-9-enoyl, n-C16:1) [periplasm] + 0.002288 Phosphatidylglycerol (dioctadec-11-enoyl, n-C18:1) [cytosol] + 0.001961 Phosphatidylglycerol (dioctadec-11-enoyl, n-C18:1) [periplasm] + 0.180021 L-Phenylalanine [cytosol] + 0.000223 Protoheme C34H30FeN4O4 [cytosol] + 0.214798 L-Proline [cytosol] + 0.03327 Putrescine [cytosol] + 0.000223 Pyridoxal 5'-phosphate [cytosol] + 0.000223 Ubiquinol-8 [cytosol] + 0.000223 Riboflavin C17H20N4O6 [cytosol] + 0.209684 L-Serine [cytosol] + 0.000223 Siroheme C42H36FeN4O16 [cytosol] + 0.004126 Sulfate [cytosol] + 0.006744 Spermidine [cytosol] + 9.8e-05 Succinyl-CoA [cytosol] + 0.000223 5,6,7,8-Tetrahydrofolate [cytosol] + 0.000223 Thiamine diphosphate [cytosol] + 0.246506 L-Threonine [cytosol] + 0.055234 L-Tryptophan [cytosol] + 0.133993 L-Tyrosine [cytosol] + 5.5e-05 Undecaprenyl diphosphate [cytosol] + 0.140101 UTP C9H11N2O15P3 [cytosol] + 0.411184 L-Valine [cytosol] + 0.000324 Zinc [cytosol] => 53.95 ADP C10H12N5O10P2 [cytosol] + 53.95 H+ [cytosol] + 53.9459 Phosphate [cytosol] + 0.749831 Diphosphate [cytosol]